AGORA2 Enterobacter lignolyticus G5: Vitamin B6 metabolism
Organism: Enterobacter lignolyticus G5
13 reactions and 12 genes.

- D-Erythrose 4-phosphate + Water + Nicotinamide adenine dinucleotide ⇌ 4-Phospho-D-erythronate + 2 proton + Nicotinamide adenine dinucleotide - reduced in the cytosol. Erythrose 4-phosphate dehydrogenase (EC 1.2.1.72), encoded by (AO703_RS09170 or AO703_RS12115 or AO703_RS11145) or AO703_RS17490.
- 4-Phospho-D-erythronate + Nicotinamide adenine dinucleotide ⇌ proton + Nicotinamide adenine dinucleotide - reduced + 2-Oxo-3-hydroxy-4-phosphobutanoate in the cytosol. Erythronate 4-phosphate (4per) dehydrogenase (EC 1.1.1.290), encoded by AO703_RS14890.
- L-glutamate + 2-Oxo-3-hydroxy-4-phosphobutanoate ⇌ 2-Oxoglutarate + O-Phospho-4-hydroxy-L-threonine in the cytosol. O-Phospho-4-hydroxy-L-threonine:2-oxoglutarate aminotransferase (EC 2.6.1.52), encoded by AO703_RS07820.
- Water + O-Phospho-4-hydroxy-L-threonine → 4-Hydroxy-L-threonine + hydrogenphosphate in the cytosol. 4-Hydroxy-L-threonine synthase (EC 4.2.3.1), encoded by AO703_RS03335.
- Nicotinamide adenine dinucleotide + O-Phospho-4-hydroxy-L-threonine ⇌ 2-Amino-3-oxo-4-phosphonooxybutyrate + proton + Nicotinamide adenine dinucleotide - reduced in the cytosol. NAD-dependent threonine 4-phosphate dehydrogenase (EC 1.1.1.262), encoded by AO703_RS03550.
- 3-Amino-2-oxopropyl phosphate + 1-deoxy-D-xylulose 5-phosphate → 2 Water + proton + Pyridoxine 5-phosphate + hydrogenphosphate in the cytosol. pyridoxine 5-phosphate synthase (EC 2.6.99.2), encoded by AO703_RS15955.
- O2 + Pyridoxine 5-phosphate → Hydrogen peroxide + Pyridoxal 5-phosphate in the cytosol. Pyridoxine 5-Phosphate Oxidase (EC 1.4.3.5), encoded by AO703_RS11255.
- Nicotinamide adenine dinucleotide + Pyridoxine 5-phosphate → proton + Nicotinamide adenine dinucleotide - reduced + Pyridoxal 5-phosphate in the cytosol. pyridoxine 5-phosphate oxidase (anaerboic (EC 1.4.3.5), no gene assigned.
- Glyceraldehyde 3-phosphate + L-glutamine + D-ribulose 5-phosphate(2-) → L-glutamate + 3 Water + proton + hydrogenphosphate + Pyridoxal 5-phosphate in the cytosol. Pyridoxine biosynthesis glutamine amidotransferase (EC 2.4.2.-), no gene assigned.
- ATP + Pyridoxamine → ADP + proton + Pyridoxamine 5-phosphate in the cytosol. Pyridoxamine Kinase (EC 2.7.1.35), encoded by AO703_RS15225 or AO703_RS11245.
- Water + O2 + Pyridoxamine 5-phosphate → Hydrogen peroxide + Ammonium + Pyridoxal 5-phosphate in the cytosol. Pyridoxamine 5-Phosphate Oxidase (EC 1.4.3.5), encoded by AO703_RS11255.
- ATP + Pyridoxal → ADP + proton + Pyridoxal 5-phosphate in the cytosol. Pyridoxal Kinase (EC 2.7.1.35), encoded by AO703_RS15225 or AO703_RS11245.
- ATP + Pyridoxine → ADP + proton + Pyridoxine 5-phosphate in the cytosol. Pyridoxine Kinase (EC 2.7.1.35), encoded by AO703_RS11245 or AO703_RS15225.